Streptomycin biosynthesis in Lactobacillus delbrueckii subsp. bulgaricus ATCC 11842 = JCM 1002
Subsystem of Lactobacillus delbrueckii subsp. bulgaricus ATCC 11842 = JCM 1002 (Tjmoutinho/Lactobacillus), a genome-scale metabolic model of Lactobacillus delbrueckii subsp. bulgaricus ATCC 11842 = JCM 1002. It holds 5 reactions and 7 genes.
The model file names no subsystems; reactions are grouped by the subsystem or pathway that their identifiers have in BiGG, VMH, KEGG or MetaCyc, so a group may be only a fragment of its pathway.

reaction | equation | compartment | EC | gene rule | PMID
rxn02000_c: dTDP-4-dehydro-6-deoxy-D-glucose 3,5-epimerase | dTDP-4-oxo-6-deoxy-D-glucose ⇌ dTDP-4-oxo-L-rhamnose | cytosol | 5.1.3.13 | 390333_._12_._peg_._2638 | -
rxn02003_c: dTDP-6-deoxy-L-mannose:NADP+ 4-oxidoreductase | NADP + dTDP-rhamnose ⇌ NADPH + H+ + dTDP-4-oxo-L-rhamnose | cytosol | 1.1.1.133 | 390333_._12_._peg_._2637 or 390333_._12_._peg_._2637 | -
rxn01675_c: dTTP:alpha-D-glucose-1-phosphate thymidylyltransferase | Glucose-1-phosphate + TTP ⇌ PPi + dTDPglucose | cytosol | 2.7.7.24 | 390333_._12_._peg_._1159 | -
rxn01593_c: ATP:streptomycin 6-phosphotransferase | ATP + Streptomycin ⇌ ADP + Streptomycin 6-phosphate | cytosol | 2.7.1.72 | 390333_._12_._peg_._1729 or 390333_._12_._peg_._1730 or 390333_._12_._peg_._1731 | -
rxn00216_c: ATP:D-glucose 6-phosphotransferase | ATP + D-Glucose ⇌ ADP + H+ + D-glucose-6-phosphate | cytosol | 2.7.1.1, 2.7.1.2 | 390333_._12_._peg_._1790 | -